Biosynthesis of cofactors - Streptomyces calvus (part 2 of 2)
KEGG pathway sast01240
Organism: Streptomyces calvus (Prokaryotes > Bacteria > Actinomycetota > Streptomyces)
Projected from a reference pathway through KEGG orthologs, so not all of it need apply to this organism.

Riboflavin biosynthesis, plants and bacteria, GTP => riboflavin/FMN/FAD (module M00125, partly present):
(2) 2,5-Diamino-6-(5-phospho-D-ribosylamino)pyrimidin-4(3H)-one => 5-Amino-6-(5'-phosphoribosylamino)uracil. Reaction R03459. No gene is listed for this step.
(3) 5-Amino-6-(5'-phosphoribosylamino)uracil => 5-Amino-6-(5'-phospho-D-ribitylamino)uracil. Reaction R03458. No gene is listed for this step.
(4) 5-Amino-6-(5'-phospho-D-ribitylamino)uracil => 5-Amino-6-(1-D-ribitylamino)uracil. Reaction R07280. No gene is listed for this step.
(5) New starting compound: D-Ribulose 5-phosphate => L-3,4-Dihydroxybutan-2-one 4-phosphate. D-Ribulose 5-phosphate <=> L-3,4-Dihydroxybutan-2-one 4-phosphate + Formate (R07281, EC 4.1.99.12). Catalysed by 3,4-dihydroxy 2-butanone 4-phosphate synthase / GTP cyclohydrolase II: CD934_28505.
(6) 5-Amino-6-(1-D-ribitylamino)uracil + L-3,4-Dihydroxybutan-2-one 4-phosphate => 6,7-Dimethyl-8-(D-ribityl)lumazine. 5-Amino-6-(1-D-ribitylamino)uracil + L-3,4-Dihydroxybutan-2-one 4-phosphate <=> 6,7-Dimethyl-8-(D-ribityl)lumazine + 2 H2O + Orthophosphate (R04457, EC 2.5.1.78). Catalysed by 6,7-dimethyl-8-ribityllumazine synthase: CD934_28510.
(7) 6,7-Dimethyl-8-(D-ribityl)lumazine => Riboflavin. 2 6,7-Dimethyl-8-(D-ribityl)lumazine <=> Riboflavin + 5-Amino-6-(1-D-ribitylamino)uracil (R00066, EC 2.5.1.9). Catalysed by riboflavin synthase: CD934_28495.
(8) Riboflavin => FMN. ATP + Riboflavin <=> ADP + FMN (R00549, EC 2.7.1.26). Catalysed by riboflavin kinase / FMN adenylyltransferase: ribF (CD934_08520).
(9) FMN => FAD. ATP + FMN <=> Diphosphate + FAD (R00161, EC 2.7.7.2). Catalysed by riboflavin kinase / FMN adenylyltransferase: ribF.

De novo pyrimidine biosynthesis, glutamine (+ PRPP) => UMP (module M00051, partly present):
(1) L-Glutamine => Carbamoyl phosphate. 2 ATP + L-Glutamine + HCO3- + H2O <=> 2 ADP + Orthophosphate + L-Glutamate + Carbamoyl phosphate (R00575, EC 6.3.5.5). Catalysed by carbamoyl-phosphate synthase large subunit: carB (CD934_28350); carbamoyl-phosphate synthase small subunit: CD934_28345.
(2) Carbamoyl phosphate => N-Carbamoyl-L-aspartate. Carbamoyl phosphate + L-Aspartate <=> Orthophosphate + N-Carbamoyl-L-aspartate (R01397, EC 2.1.3.2). Catalysed by aspartate carbamoyltransferase catalytic subunit: CD934_28330.
(3) N-Carbamoyl-L-aspartate => (S)-Dihydroorotate. (S)-Dihydroorotate + H2O <=> N-Carbamoyl-L-aspartate (R01993, EC 3.5.2.3). Catalysed by dihydroorotase: CD934_28335.
(4) (S)-Dihydroorotate => Orotate. (S)-Dihydroorotate + Quinone <=> Orotate + Hydroquinone (R01868, EC 1.3.5.2). Catalysed by dihydroorotate dehydrogenase: CD934_28355.
(5) Orotate + 5-Phospho-alpha-D-ribose 1-diphosphate => Orotidine 5'-phosphate. Orotidine 5'-phosphate + Diphosphate <=> Orotate + 5-Phospho-alpha-D-ribose 1-diphosphate (R01870, EC 2.4.2.10). Catalysed by orotate phosphoribosyltransferase: CD934_16225.
(6) Orotidine 5'-phosphate => UMP. Orotidine 5'-phosphate <=> UMP + CO2 (R00965, EC 4.1.1.23). Catalysed by orotidine-5'-phosphate decarboxylase: pyrF (CD934_28360).

Pimeloyl-ACP biosynthesis, BioC-BioH pathway, malonyl-ACP => pimeloyl-ACP (module M00572, partly present):
(1) Malonyl-[acyl-carrier protein] => Malonyl-[acp] methyl ester. Reaction R09543. No gene is listed for this step.
(2) Malonyl-[acp] methyl ester => 3-Ketoglutaryl-[acp] methyl ester. Malonyl-[acp] methyl ester + Malonyl-[acyl-carrier protein] <=> 3-Ketoglutaryl-[acp] methyl ester + CO2 + Acyl-carrier protein (R10115, EC 2.3.1.179). Catalysed by 3-oxoacyl-[acyl-carrier-protein] synthase II: CD934_10410, fabF (CD934_23275), CD934_23895, CD934_23900, CD934_24010, CD934_24020.
(3) 3-Ketoglutaryl-[acp] methyl ester => 3-Hydroxyglutaryl-[acp] methyl ester. 3-Ketoglutaryl-[acp] methyl ester + NADPH + H+ <=> 3-Hydroxyglutaryl-[acp] methyl ester + NADP+ (R10116, EC 1.1.1.100). Catalysed by 3-oxoacyl-[acyl-carrier protein] reductase: CD934_05070, CD934_05225, CD934_17750, fabG (CD934_24045), CD934_26510, fabG (CD934_26595), CD934_29065, CD934_29335, CD934_32965.
(4) 3-Hydroxyglutaryl-[acp] methyl ester => Enoylglutaryl-[acp] methyl ester. 3-Hydroxyglutaryl-[acp] methyl ester <=> Enoylglutaryl-[acp] methyl ester + H2O (R10117, EC 4.2.1.59). Catalysed by 3-hydroxyacyl-[acyl-carrier-protein] dehydratase: CD934_24035, CD934_24040.
(5) Enoylglutaryl-[acp] methyl ester => Glutaryl-[acp] methyl ester. Reaction R10118. No gene is listed for this step.
(6) Glutaryl-[acp] methyl ester => 3-Ketopimeloyl-[acp] methyl ester. Glutaryl-[acp] methyl ester + Malonyl-[acyl-carrier protein] <=> 3-Ketopimeloyl-[acp] methyl ester + CO2 + Acyl-carrier protein (R10119, EC 2.3.1.179). Catalysed by 3-oxoacyl-[acyl-carrier-protein] synthase II: CD934_10410, fabF, CD934_23895, CD934_23900, CD934_24010, CD934_24020.
(7) 3-Ketopimeloyl-[acp] methyl ester => 3-Hydroxypimeloyl-[acp] methyl ester. 3-Ketopimeloyl-[acp] methyl ester + NADPH + H+ <=> 3-Hydroxypimeloyl-[acp] methyl ester + NADP+ (R10120, EC 1.1.1.100). Catalysed by 3-oxoacyl-[acyl-carrier protein] reductase: CD934_05070, CD934_05225, CD934_17750, fabG, CD934_26510, CD934_29065, CD934_29335, CD934_32965.
(8) 3-Hydroxypimeloyl-[acp] methyl ester => Enoylpimeloyl-[acp] methyl ester. 3-Hydroxypimeloyl-[acp] methyl ester <=> Enoylpimeloyl-[acp] methyl ester + H2O (R10121, EC 4.2.1.59). Catalysed by 3-hydroxyacyl-[acyl-carrier-protein] dehydratase: CD934_24035, CD934_24040.
(9) Enoylpimeloyl-[acp] methyl ester => Pimeloyl-[acyl-carrier protein] methyl ester. Reaction R10122. No gene is listed for this step.
(10) Pimeloyl-[acyl-carrier protein] methyl ester => Pimeloyl-[acyl-carrier protein]. Reaction R09725. No gene is listed for this step.

Thiamine biosynthesis, prokaryotes, AIR (+ DXP/glycine) => TMP/TPP (module M00895, partly present):
(1) Sulfur-carrier protein => Adenylyl-[sulfur-carrier protein]. Reaction R07459. No gene is listed for this step.
(2) Adenylyl-[sulfur-carrier protein] => Thiocarboxy-[sulfur-carrier protein]. Reaction R07461. No gene is listed for this step.
(3) New starting compound: Glycine => Iminoglycine. Glycine + Oxygen <=> Iminoglycine + Hydrogen peroxide (R07463, EC 1.4.3.19). Catalysed by glycine oxidase: thiO (CD934_24965).
(4) 1-Deoxy-D-xylulose 5-phosphate + Iminoglycine + Thiocarboxy-[sulfur-carrier protein] => 2-[(2R,5Z)-2-Carboxy-4-methylthiazol-5(2H)-ylidene]ethyl phosphate. 1-Deoxy-D-xylulose 5-phosphate + Iminoglycine + Thiocarboxy-[sulfur-carrier protein] <=> 2-[(2R,5Z)-2-Carboxy-4-methylthiazol-5(2H)-ylidene]ethyl phosphate + Sulfur-carrier protein + 2 H2O (R10247, EC 2.8.1.10). Catalysed by thiazole synthase: CD934_24955.
(5) 2-[(2R,5Z)-2-Carboxy-4-methylthiazol-5(2H)-ylidene]ethyl phosphate => 2-(2-Carboxy-4-methylthiazol-5-yl)ethyl phosphate. Reaction R09977. No gene is listed for this step.
(6) New starting compound: Aminoimidazole ribotide => 4-Amino-2-methyl-5-(phosphooxymethyl)pyrimidine. Aminoimidazole ribotide + S-Adenosyl-L-methionine <=> 4-Amino-2-methyl-5-(phosphooxymethyl)pyrimidine + 5'-Deoxyadenosine + L-Methionine + Formate + CO (R03472, EC 4.1.99.17). Catalysed by phosphomethylpyrimidine synthase: CD934_14880.
(7) 4-Amino-2-methyl-5-(phosphooxymethyl)pyrimidine => 4-Amino-5-hydroxymethyl-2-methylpyrimidine diphosphate. ATP + 4-Amino-2-methyl-5-(phosphooxymethyl)pyrimidine <=> ADP + 4-Amino-5-hydroxymethyl-2-methylpyrimidine diphosphate (R04509, EC 2.7.4.7). Catalysed by hydroxymethylpyrimidine/phosphomethylpyrimidine kinase: thiD (CD934_09170).
(8) 4-Amino-5-hydroxymethyl-2-methylpyrimidine diphosphate + 2-(2-Carboxy-4-methylthiazol-5-yl)ethyl phosphate => Thiamin monophosphate. 4-Amino-5-hydroxymethyl-2-methylpyrimidine diphosphate + 2-(2-Carboxy-4-methylthiazol-5-yl)ethyl phosphate <=> Thiamin monophosphate + Diphosphate + CO2 (R10712, EC 2.5.1.3). Catalysed by thiamine-phosphate pyrophosphorylase: CD934_24985.
(9) Thiamin monophosphate => Thiamin diphosphate. ATP + Thiamin monophosphate <=> ADP + Thiamin diphosphate (R00617, EC 2.7.4.16). Catalysed by thiamine-monophosphate kinase: CD934_09175.

NAD biosynthesis, tryptophan => quinolinate => NAD (module M00912, partly present):
(1) L-Tryptophan => L-Formylkynurenine. L-Tryptophan + Oxygen <=> L-Formylkynurenine (R00678, EC 1.13.11.11). Catalysed by tryptophan 2,3-dioxygenase: CD934_16245, CD934_28980.
(2) L-Formylkynurenine => L-Kynurenine. Reaction R01959. No gene is listed for this step.
(3) L-Kynurenine => 3-Hydroxy-L-kynurenine. Reaction R01960. No gene is listed for this step.
(4) 3-Hydroxy-L-kynurenine => 3-Hydroxyanthranilate. 3-Hydroxy-L-kynurenine + H2O <=> 3-Hydroxyanthranilate + L-Alanine (R02668, EC 3.7.1.3). Catalysed by kynureninase: kynU (CD934_16250), CD934_28990.
(5) 3-Hydroxyanthranilate => 2-Amino-3-carboxymuconate semialdehyde. Reaction R02665. No gene is listed for this step.
(6) 2-Amino-3-carboxymuconate semialdehyde => Quinolinate. Quinolinate + H2O <=> 2-Amino-3-carboxymuconate semialdehyde (R04293). Non-enzymatic.
(7) Quinolinate => Nicotinate D-ribonucleotide. Reaction R03348 (CD934_16995, nadC), as in step 3 of module M00115.
(8) Nicotinate D-ribonucleotide => Deamino-NAD+. Reaction R03005 (CD934_22410), as in step 4 of module M00115.
(9) Deamino-NAD+ => NAD+. Reaction R00257 (CD934_24330), as in step 5 of module M00115.

Molybdenum cofactor biosynthesis, GTP => molybdenum cofactor (module M00880, partly present):
(1) GTP => (8S)-3',8-Cyclo-7,8-dihydroguanosine 5'-triphosphate. GTP + S-Adenosyl-L-methionine + Reduced acceptor <=> (8S)-3',8-Cyclo-7,8-dihydroguanosine 5'-triphosphate + 5'-Deoxyadenosine + L-Methionine + Acceptor (R09394, EC 4.1.99.22). Catalysed by GTP 3',8-cyclase: CD934_26560.
(2) (8S)-3',8-Cyclo-7,8-dihydroguanosine 5'-triphosphate => Precursor Z. (8S)-3',8-Cyclo-7,8-dihydroguanosine 5'-triphosphate + H2O <=> Precursor Z + Diphosphate (R11372, EC 4.6.1.17). Catalysed by cyclic pyranopterin monophosphate synthase: moaC (CD934_19440).
(3) Precursor Z => Molybdopterin. Precursor Z + 2 Thiocarboxy-[sulfur-carrier protein] <=> Molybdopterin + 2 Sulfur-carrier protein (R09395, EC 2.8.1.12). Catalysed by molybdopterin synthase catalytic subunit: CD934_10895.
(4) Molybdopterin => Adenylated molybdopterin. Reaction R09726. No gene is listed for this step.
(5) Adenylated molybdopterin => Molybdoenzyme molybdenum cofactor. Adenylated molybdopterin + Molybdate <=> Molybdoenzyme molybdenum cofactor + AMP + H2O (R09735, EC 2.10.1.1). Catalysed by molybdopterin molybdotransferase: CD934_15410, CD934_19435.

C1-unit interconversion, prokaryotes (module M00140, partly present):
(1) Tetrahydrofolate => 5,10-Methylenetetrahydrofolate. 5,10-Methylenetetrahydrofolate + Glycine + H2O <=> Tetrahydrofolate + L-Serine (R00945, EC 2.1.2.1). Catalysed by glycine hydroxymethyltransferase: CD934_09725, CD934_10280, CD934_12530.
(2) 5,10-Methylenetetrahydrofolate <=> 5,10-Methenyltetrahydrofolate. 5,10-Methylenetetrahydrofolate + NADP+ <=> 5,10-Methenyltetrahydrofolate + NADPH (R01220, EC 1.5.1.5). Catalysed by methylenetetrahydrofolate dehydrogenase (NADP+) / methenyltetrahydrofolate cyclohydrolase: CD934_12605.
(3) 5,10-Methenyltetrahydrofolate <=> 10-Formyltetrahydrofolate. 5,10-Methenyltetrahydrofolate + H2O <=> 10-Formyltetrahydrofolate + H+ (R01655, EC 3.5.4.9). Catalysed by methylenetetrahydrofolate dehydrogenase (NADP+) / methenyltetrahydrofolate cyclohydrolase: CD934_12605.
(4) 10-Formyltetrahydrofolate => Tetrahydrofolate. Reaction R00943. No gene is listed for this step.

Further reactions:
- Demethylmenaquinol => Menaquinol. Demethylmenaquinol + S-Adenosyl-L-methionine <=> Menaquinol + S-Adenosyl-L-homocysteine (R09736, EC 2.1.1.163). Catalysed by demethylmenaquinone methyltransferase / 2-methoxy-6-polyprenyl-1,4-benzoquinol methylase: CD934_18015.
- 4-Hydroxybenzoate + all-trans-Polyprenyl diphosphate => 4-Hydroxy-3-polyprenylbenzoate. all-trans-Polyprenyl diphosphate + 4-Hydroxybenzoate <=> 4-Hydroxy-3-polyprenylbenzoate + Diphosphate (R05000, EC 2.5.1.39). Catalysed by 4-hydroxybenzoate polyprenyltransferase: ubiA (CD934_17695).
- 4-Hydroxy-3-polyprenylbenzoate => 2-Polyprenylphenol. 2-Polyprenylphenol + CO2 <=> 4-Hydroxy-3-polyprenylbenzoate (R04985, EC 4.1.1.98). Catalysed by 4-hydroxy-3-polyprenylbenzoate decarboxylase: CD934_17685; flavin prenyltransferase: CD934_17705.
- 2-Methoxy-6-all-trans-polyprenyl-1,4-benzoquinol => 5-Methoxy-2-methyl-3-(all-trans-polyprenyl)benzene-1,4-diol. S-Adenosyl-L-methionine + 2-Methoxy-6-all-trans-polyprenyl-1,4-benzoquinol <=> S-Adenosyl-L-homocysteine + 5-Methoxy-2-methyl-3-(all-trans-polyprenyl)benzene-1,4-diol (R09737, EC 2.1.1.201). Catalysed by demethylmenaquinone methyltransferase / 2-methoxy-6-polyprenyl-1,4-benzoquinol methylase: CD934_18015.
- D-Fructose 6-phosphate => D-Mannose 6-phosphate. D-Mannose 6-phosphate <=> D-Fructose 6-phosphate (R00772, EC 5.3.1.8). Catalysed by mannose-6-phosphate isomerase: manA (CD934_20225).
- D-Mannose 1-phosphate => GDP-mannose. GTP + D-Mannose 1-phosphate <=> Diphosphate + GDP-mannose (R00885, EC 2.7.7.13). Catalysed by mannose-1-phosphate guanylyltransferase: CD934_20150.
- Glycine => 5-Aminolevulinate. Succinyl-CoA + Glycine <=> 5-Aminolevulinate + CoA + CO2 (R00830, EC 2.3.1.37). Catalysed by 5-aminolevulinate synthase: hemA (CD934_29265).
- 7,8-Dihydroneopterin => 6-(Hydroxymethyl)-7,8-dihydropterin. 7,8-Dihydroneopterin <=> Glycolaldehyde + 6-(Hydroxymethyl)-7,8-dihydropterin (R03504, EC 4.1.2.25). Catalysed by 7,8-dihydroneopterin aldolase/epimerase/oxygenase: folB (CD934_16915).
- 6-(Hydroxymethyl)-7,8-dihydropterin => Dihydropteroate. 6-(Hydroxymethyl)-7,8-dihydropterin + 4-Aminobenzoate <=> Dihydropteroate + H2O (R03066, EC 2.5.1.15). Catalysed by dihydropteroate synthase: folP (CD934_16925).
- 6-Hydroxymethyl-7,8-dihydropterin diphosphate => Dihydropteroate. 6-Hydroxymethyl-7,8-dihydropterin diphosphate + 4-Aminobenzoate <=> Diphosphate + Dihydropteroate (R03067, EC 2.5.1.15). Catalysed by dihydropteroate synthase: folP.
- Dihydropteroate => Dihydrofolate. ATP + Dihydropteroate + L-Glutamate <=> ADP + Orthophosphate + Dihydrofolate (R02237, EC 6.3.2.12, 6.3.2.17). Catalysed by dihydrofolate synthase / folylpolyglutamate synthase: CD934_22230.
- D-Glucose 1-phosphate => UDP-glucose. UTP + D-Glucose 1-phosphate <=> Diphosphate + UDP-glucose (R00289, EC 2.7.7.9). Catalysed by UTP--glucose-1-phosphate uridylyltransferase: CD934_04985, galU (CD934_19430).
- UDP-glucose => UDP-glucuronate. UDP-glucose + H2O + 2 NAD+ <=> UDP-glucuronate + 2 NADH + 2 H+ (R00286, EC 1.1.1.22). Catalysed by UDPglucose 6-dehydrogenase: CD934_20075.
- L-Gulonate => L-Gulono-1,4-lactone. L-Gulono-1,4-lactone + H2O <=> L-Gulonate (R02933, EC 3.1.1.17). Catalysed by gluconolactonase: CD934_00460.
- 2-Oxo-3-hydroxy-4-phosphobutanoate <=> O-Phospho-4-hydroxy-L-threonine. O-Phospho-4-hydroxy-L-threonine + 2-Oxoglutarate <=> 2-Oxo-3-hydroxy-4-phosphobutanoate + L-Glutamate (R05085, EC 2.6.1.52). Catalysed by phosphoserine aminotransferase: CD934_12990.
- Pyridoxine phosphate => Pyridoxal phosphate. Pyridoxine phosphate + Oxygen <=> Hydrogen peroxide + Pyridoxal phosphate (R00278, EC 1.4.3.5). Catalysed by pyridoxamine 5'-phosphate oxidase: pdxH (CD934_12890), CD934_19020.
- (2S)-2-Phospholactate => (2S)-Lactyl-2-diphospho-5'-guanosine. (2S)-2-Phospholactate + GTP <=> (2S)-Lactyl-2-diphospho-5'-guanosine + Diphosphate (R09397, EC 2.7.7.68). Catalysed by 2-phospho-L-lactate/phosphoenolpyruvate guanylyltransferase: cofC (CD934_09205).
- (2S)-Lactyl-2-diphospho-5'-guanosine + 7,8-Didemethyl-8-hydroxy-5-deazariboflavin => Coenzyme F420-0. 7,8-Didemethyl-8-hydroxy-5-deazariboflavin + (2S)-Lactyl-2-diphospho-5'-guanosine <=> Coenzyme F420-0 + GMP (R09398, EC 2.7.8.28). Catalysed by LPPG:FO 2-phospho-L-lactate transferase: CD934_20165.
- (2R)-O-Phospho-3-sulfolactate => (2R)-3-Sulfolactate. (2R)-O-Phospho-3-sulfolactate + H2O <=> (2R)-3-Sulfolactate + Orthophosphate (R05789, EC 3.1.3.71). Catalysed by 2-phosphosulfolactate phosphatase: CD934_16475.
- 3-Aminopropanal => beta-Alanine. 3-Aminopropanal + NAD+ + H2O <=> beta-Alanine + NADH + H+ (R00904, EC 1.2.1.3). Catalysed by aldehyde dehydrogenase (NAD+): CD934_12175, CD934_16800, CD934_27150.
- 8-Amino-7-(carboxyamino)nonanoate => Dethiobiotin. 8-Amino-7-(carboxyamino)nonanoate + ATP <=> Dethiobiotin + ADP + Orthophosphate (R12934, EC 6.3.3.3). Catalysed by dethiobiotin synthetase: CD934_29465.
- D-Ribose 5-phosphate + D-Glyceraldehyde 3-phosphate + L-Glutamine => Pyridoxal phosphate. D-Ribose 5-phosphate + D-Glyceraldehyde 3-phosphate + L-Glutamine <=> Pyridoxal phosphate + L-Glutamate + 3 H2O + Orthophosphate (R10089, EC 4.3.3.6). Catalysed by pyridoxal 5'-phosphate synthase pdxS subunit: CD934_28155; pyridoxal 5'-phosphate synthase pdxT subunit: pdxT (CD934_28160).
- 7,8-Dihydroneopterin 3'-triphosphate => 7,8-Dihydroneopterin. 7,8-Dihydroneopterin 3'-triphosphate + 3 H2O <=> 7,8-Dihydroneopterin + 3 Orthophosphate (R04620, EC 3.1.3.1). Catalysed by alkaline phosphatase D: CD934_01710, CD934_24115, CD934_25195, CD934_29360.
- Chorismate => 4-Amino-4-deoxychorismate. Chorismate + L-Glutamine <=> 4-Amino-4-deoxychorismate + L-Glutamate (R01716, EC 2.6.1.85). Catalysed by para-aminobenzoate synthetase component II: CD934_15245; para-aminobenzoate synthetase component I: CD934_28020; para-aminobenzoate synthetase: pabB (CD934_00685).
- Phylloquinone => Phylloquinol. Phylloquinone + NADH + H+ <=> Phylloquinol + NAD+ (R03816, EC 1.6.5.2). Catalysed by NAD(P)H dehydrogenase (quinone): CD934_09110; NAD(P)H dehydrogenase (quinone): CD934_18245.
- Heme => Heme O. Heme + H2O + trans,trans-Farnesyl diphosphate <=> Heme O + Diphosphate (R07411, EC 2.5.1.141). Catalysed by heme o synthase: CD934_25970.
- GTP => 7,8-Dihydroneopterin 3'-triphosphate. GTP + H2O <=> 7,8-Dihydroneopterin 3'-triphosphate + Formate (R00424, EC 3.5.4.16). Catalysed by GTP cyclohydrolase IA: folE (CD934_16900).
- 4-Methyl-5-(2-phosphooxyethyl)thiazole + 4-Amino-5-hydroxymethyl-2-methylpyrimidine diphosphate => Thiamin monophosphate. 4-Amino-5-hydroxymethyl-2-methylpyrimidine diphosphate + 4-Methyl-5-(2-phosphooxyethyl)thiazole <=> Diphosphate + Thiamin monophosphate (R03223, EC 2.5.1.3). Catalysed by thiamine-phosphate pyrophosphorylase: CD934_24985.
- Menaquinone => Menaquinol. Menaquinone + H+ + NADH <=> Menaquinol + NAD+ (R02964, EC 1.6.5.2). Catalysed by NAD(P)H dehydrogenase (quinone): CD934_09110; NAD(P)H dehydrogenase (quinone): CD934_18245.
- NAD+ => NADP+. ATP + NAD+ <=> ADP + NADP+ (R00104, EC 2.7.1.23). Catalysed by NAD+ kinase: CD934_26785.
- Tetrahydrofolate <=> THF-L-glutamate. ATP + Tetrahydrofolate + L-Glutamate <=> ADP + Orthophosphate + THF-L-glutamate (R00942, EC 6.3.2.17). Catalysed by dihydrofolate synthase / folylpolyglutamate synthase: CD934_22230.
- 4-Amino-5-hydroxymethyl-2-methylpyrimidine => 4-Amino-2-methyl-5-(phosphooxymethyl)pyrimidine. ATP + 4-Amino-5-hydroxymethyl-2-methylpyrimidine <=> ADP + 4-Amino-2-methyl-5-(phosphooxymethyl)pyrimidine (R03471, EC 2.7.1.49). Catalysed by hydroxymethylpyrimidine/phosphomethylpyrimidine kinase: thiD.
- Enzyme N6-(dihydrolipoyl)lysine <=> Enzyme N6-(lipoyl)lysine. Enzyme N6-(dihydrolipoyl)lysine + NAD+ <=> Enzyme N6-(lipoyl)lysine + NADH + H+ (R07618, EC 1.8.1.4). Catalysed by dihydrolipoyl dehydrogenase: lpdA (CD934_24595).
- L-Methionine => S-Adenosyl-L-methionine. Orthophosphate + Diphosphate + S-Adenosyl-L-methionine <=> ATP + L-Methionine + H2O (R00177, EC 2.5.1.6). Catalysed by S-adenosylmethionine synthetase: CD934_28385.
- Nicotinamide => Nicotinate. Nicotinamide + H2O <=> Nicotinate + Ammonia (R01268, EC 3.5.1.19). Catalysed by nicotinamidase/pyrazinamidase: CD934_20780.
- Nicotinate => Nicotinate D-ribonucleotide. Nicotinate D-ribonucleotide + Diphosphate + ADP + Orthophosphate <=> Nicotinate + 5-Phospho-alpha-D-ribose 1-diphosphate + ATP + H2O + H+ (R01724, EC 6.3.4.21). Catalysed by nicotinate phosphoribosyltransferase: CD934_20785.
- Cob(I)alamin => Cobamide coenzyme. ATP + Cob(I)alamin <=> Triphosphate + Cobamide coenzyme (R01492, EC 2.5.1.17). Catalysed by cob(I)alamin adenosyltransferase: CD934_10195; cob(I)alamin adenosyltransferase: cobO.
- 3-(4-Hydroxyphenyl)pyruvate => Homogentisate. 3-(4-Hydroxyphenyl)pyruvate + Oxygen <=> Homogentisate + CO2 (R02521, EC 1.13.11.27). Catalysed by 4-hydroxyphenylpyruvate dioxygenase: hppD (CD934_20740).
- L-Cysteine => [Enzyme]-S-sulfanylcysteine. [Enzyme]-cysteine + L-Cysteine <=> [Enzyme]-S-sulfanylcysteine + L-Alanine (R07460, EC 2.8.1.7). Catalysed by cysteine desulfurase: CD934_09645, CD934_24705.
- Octanoic acid => [Lipoyl-carrier protein E2]-N6-octanoyl-L-lysine. ATP + Octanoic acid + Lipoyl-carrier protein E2 <=> [Lipoyl-carrier protein E2]-N6-octanoyl-L-lysine + AMP + Diphosphate (R12429, EC 6.3.1.20). Catalysed by lipoate---protein ligase: CD934_04805.
- THF-polyglutamate <=> THF-polyglutamate. ATP + THF-polyglutamate(n) + L-Glutamate <=> ADP + Orthophosphate + THF-polyglutamate(n+1) (R04241, EC 6.3.2.17). Catalysed by dihydrofolate synthase / folylpolyglutamate synthase: CD934_22230.

Other genes on the map:
- folK (CD934_16910): 2-amino-4-hydroxy-6-hydroxymethyldihydropteridine diphosphokinase [K00950; EC 2.7.6.3]

Modules complete in this genome:
- Adenine ribonucleotide biosynthesis, IMP => ADP,ATP (M00049)
- Pyrimidine ribonucleotide biosynthesis, UMP => UDP/UTP,CDP/CTP (M00052)
- NAD biosynthesis, aspartate => quinolinate => NAD (M00115)
- Pantothenate biosynthesis, valine/L-aspartate => pantothenate (M00119)
- Coenzyme A biosynthesis, pantothenate => CoA (M00120)
- Heme biosynthesis, plants and bacteria, glutamate => heme (M00121)
- Cobalamin biosynthesis, cobyrinate a,c-diamide => cobalamin (M00122)
- Biotin biosynthesis, pimeloyl-ACP/CoA => biotin (M00123)
- Siroheme biosynthesis, glutamyl-tRNA => siroheme (M00846)
- Lipoic acid biosynthesis, plants and bacteria, octanoyl-ACP => dihydrolipoyl-E2/H (M00881)
- Heme biosynthesis, bacteria, glutamyl-tRNA => coproporphyrin III => heme (M00926)
- Pyridoxal phosphate biosynthesis, R5P + glyceraldehyde-3P + glutamine => pyridoxal-P (M00916)
- Menaquinone biosynthesis, futalosine pathway (M00930)
